# Pentose phosphate pathway - Bacillus sp. SDLI1
KEGG pathway bacs00030
Organism: Bacillus sp. SDLI1 (Prokaryotes > Bacteria > Bacilli > Bacillus)
Genes are placed on KEGG's reference pathway by orthology. The organism may not use every step.
Class: Metabolism > Carbohydrate metabolism

The pentose phosphate pathway is a process of glucose turnover that produces NADPH as reducing equivalents and pentoses as essential parts of nucleotides. There are two different phases in the pathway. One is irreversible oxidative phase in which glucose-6P is converted to ribulose-5P by oxidative decarboxylation, and NADPH is generated. The other is reversible non-oxidative phase in which phosphorylated sugars are interconverted to generate xylulose-5P, ribulose-5P, and ribose-5P. Phosphoribosyl pyrophosphate (PRPP) formed from ribose-5P is an activated compound used in the biosynthesis of histidine and purine/pyrimidine nucleotides. This pathway map also shows the Entner-Doudoroff pathway where 6-P-gluconate is dehydrated and then cleaved into pyruvate and glyceraldehyde-3P.

Pentose phosphate pathway (Pentose phosphate cycle) (module M00004, complete in this genome)
(1) beta-D-Glucose 6-phosphate => D-Glucono-1,5-lactone 6-phosphate. beta-D-Glucose 6-phosphate + NADP+ <=> D-Glucono-1,5-lactone 6-phosphate + NADPH + H+ (R02736, EC 1.1.1.363, 1.1.1.49). Catalysed by glucose-6-phosphate 1-dehydrogenase: AUL54_18760. Alternatively: beta-D-Glucose 6-phosphate + NAD+ <=> D-Glucono-1,5-lactone 6-phosphate + NADH + H+ (R10907, EC 1.1.1.363). Catalysed by glucose-6-phosphate 1-dehydrogenase: AUL54_18760.
(2) D-Glucono-1,5-lactone 6-phosphate => 6-Phospho-D-gluconate. D-Glucono-1,5-lactone 6-phosphate + H2O <=> 6-Phospho-D-gluconate (R02035, EC 3.1.1.31). Catalysed by 6-phosphogluconolactonase: AUL54_04105.
(3) 6-Phospho-D-gluconate => D-Ribulose 5-phosphate. 6-Phospho-D-gluconate + NADP+ <=> D-Ribulose 5-phosphate + CO2 + NADPH + H+ (R01528, EC 1.1.1.44). Catalysed by 6-phosphogluconate dehydrogenase: AUL54_18755. Alternatively: 6-Phospho-D-gluconate + NAD+ <=> D-Ribulose 5-phosphate + CO2 + NADH + H+ (R10221, EC 1.1.1.343). Catalysed by 6-phosphogluconate dehydrogenase: AUL54_18755.
(4) D-Ribulose 5-phosphate <=> D-Xylulose 5-phosphate (R01529, EC 5.1.3.1). Catalysed by ribulose-phosphate 3-epimerase: AUL54_02730.
(5) From the product of step 3: D-Ribulose 5-phosphate <=> D-Ribose 5-phosphate. D-Ribose 5-phosphate <=> D-Ribulose 5-phosphate (R01056, EC 5.3.1.6). Catalysed by ribose 5-phosphate isomerase B: AUL54_12610.
(6) D-Ribose 5-phosphate + D-Xylulose 5-phosphate <=> Sedoheptulose 7-phosphate + D-Glyceraldehyde 3-phosphate. Sedoheptulose 7-phosphate + D-Glyceraldehyde 3-phosphate <=> D-Ribose 5-phosphate + D-Xylulose 5-phosphate (R01641, EC 2.2.1.1). Catalysed by transketolase: AUL54_01665.
(7) Sedoheptulose 7-phosphate + D-Glyceraldehyde 3-phosphate <=> D-Erythrose 4-phosphate + D-Fructose 6-phosphate (R08575, EC 2.2.1.2). Catalysed by transaldolase: AUL54_12510.
(8) D-Erythrose 4-phosphate + D-Xylulose 5-phosphate <=> D-Fructose 6-phosphate + D-Glyceraldehyde 3-phosphate. D-Fructose 6-phosphate + D-Glyceraldehyde 3-phosphate <=> D-Erythrose 4-phosphate + D-Xylulose 5-phosphate (R01067, EC 2.2.1.1). Catalysed by transketolase: AUL54_01665.
(9) D-Fructose 6-phosphate <=> alpha-D-Glucose 6-phosphate. alpha-D-Glucose 6-phosphate <=> D-Fructose 6-phosphate (R13199, EC 5.3.1.9). Catalysed by glucose-6-phosphate isomerase: AUL54_15500.
(10) alpha-D-Glucose 6-phosphate <=> beta-D-Glucose 6-phosphate (R02739, EC 5.3.1.9). Catalysed by glucose-6-phosphate isomerase: AUL54_15500.

Formaldehyde assimilation, ribulose monophosphate pathway (module M00345, complete in this genome)
(1) D-Ribulose 5-phosphate + Formaldehyde <=> D-arabino-Hex-3-ulose 6-phosphate (R05338, EC 4.1.2.43). Catalysed by 3-hexulose-6-phosphate synthase: AUL54_09010.
(2) D-arabino-Hex-3-ulose 6-phosphate <=> D-Fructose 6-phosphate (R05339, EC 5.3.1.27). Catalysed by 6-phospho-3-hexuloisomerase: AUL54_09015.
(3) D-Fructose 6-phosphate => D-Fructose 1,6-bisphosphate. ATP + D-Fructose 6-phosphate <=> ADP + D-Fructose 1,6-bisphosphate (R00756, EC 2.7.1.11). Catalysed by 6-phosphofructokinase 1: AUL54_16660.
(4) D-Fructose 1,6-bisphosphate <=> D-Glyceraldehyde 3-phosphate. D-Fructose 1,6-bisphosphate <=> Glycerone phosphate + D-Glyceraldehyde 3-phosphate (R01068, EC 4.1.2.13). Catalysed by fructose-bisphosphate aldolase, class II: AUL54_12505.

Further reactions
- D-Ribose 5-phosphate <=> 5-Phospho-alpha-D-ribose 1-diphosphate. ATP + D-Ribose 5-phosphate <=> AMP + 5-Phospho-alpha-D-ribose 1-diphosphate (R01049, EC 2.7.6.1). Catalysed by ribose-phosphate pyrophosphokinase: AUL54_00020, AUL54_10445.
- D-Fructose 1,6-bisphosphate => D-Fructose 6-phosphate. D-Fructose 1,6-bisphosphate + H2O <=> D-Fructose 6-phosphate + Orthophosphate (R00762, EC 3.1.3.11). Catalysed by fructose-1,6-bisphosphatase II: glpX (AUL54_12520); fructose-1,6-bisphosphatase III: AUL54_11290.
- alpha-D-Glucose 6-phosphate <=> beta-D-Fructose 6-phosphate (R02740, EC 5.3.1.9). Catalysed by glucose-6-phosphate isomerase: AUL54_15500.
- D-Gluconic acid => 6-Phospho-D-gluconate. ATP + D-Gluconic acid <=> ADP + 6-Phospho-D-gluconate (R01737, EC 2.7.1.12). Catalysed by gluconokinase: AUL54_13920.
- D-Gluconic acid <=> 2-Keto-D-gluconic acid. D-Gluconic acid + NADP+ <=> 2-Keto-D-gluconic acid + NADPH + H+ (R01739, EC 1.1.1.215). Catalysed by glyoxylate/hydroxypyruvate/2-ketogluconate reductase: AUL54_13645.
- D-Ribose <=> D-Ribose 5-phosphate. ATP + D-Ribose <=> ADP + D-Ribose 5-phosphate (R01051, EC 2.7.1.15). Catalysed by ribokinase: AUL54_13065.
- alpha-D-Ribose 1-phosphate <=> D-Ribose 5-phosphate (R01057, EC 5.4.2.2, 5.4.2.7). Catalysed by phosphoglucomutase: AUL54_05825; phosphopentomutase: AUL54_19025.
- beta-D-Glucose <=> D-Glucono-1,5-lactone. beta-D-Glucose + NAD+ <=> D-Glucono-1,5-lactone + NADH + H+ (R01520, EC 1.1.1.47). Catalysed by glucose 1-dehydrogenase: AUL54_08760, AUL54_17805, AUL54_09270.
- beta-D-Glucose <=> D-Glucono-1,5-lactone. beta-D-Glucose + NADP+ <=> D-Glucono-1,5-lactone + NADPH + H+ (R01521, EC 1.1.1.47). Catalysed by glucose 1-dehydrogenase: AUL54_08760, AUL54_17805, AUL54_09270.
- 2-Deoxy-D-ribose 1-phosphate <=> 2-Deoxy-D-ribose 5-phosphate (R02749, EC 5.4.2.7). Catalysed by phosphopentomutase: AUL54_19025.
- 2-Deoxy-D-ribose 5-phosphate <=> D-Glyceraldehyde 3-phosphate. 2-Deoxy-D-ribose 5-phosphate <=> D-Glyceraldehyde 3-phosphate + Acetaldehyde (R01066, EC 4.1.2.4). Catalysed by deoxyribose-phosphate aldolase: AUL54_11505.
- Deoxyribose <=> 2-Deoxy-D-ribose 5-phosphate. 2-Deoxy-D-ribose 5-phosphate + ADP <=> Deoxyribose + ATP (R02750, EC 2.7.1.15). Catalysed by ribokinase: AUL54_13065.

Modules complete in this genome
- Formaldehyde assimilation, ribulose monophosphate pathway (M00345)
- Pentose phosphate pathway (Pentose phosphate cycle) (M00004)
- PRPP biosynthesis, ribose-5P => PRPP (M00005)
- Pentose phosphate pathway, oxidative phase, glucose-6P => ribulose-5P (M00006)
- Pentose phosphate pathway, non-oxidative phase, fructose-6P => ribose-5P (M00007)
